Peptide metabolism in Salmonella enterica subsp enterica serovar Enteritidis str CDC 2010K 1791
Subsystem of AGORA2 Salmonella enterica subsp enterica serovar Enteritidis str CDC 2010K 1791, a genome-scale metabolic model of Salmonella enterica subsp enterica serovar Enteritidis str CDC 2010K 1791, version 2.01. It holds 18 reactions and 7 genes.

reaction | equation | compartment | EC | gene rule | PMID
Hydrolysis of L-alanyl-L-aspartate | L-alanyl-L-aspartate + H2O <=> L-alanine + L-aspartate | cytosol | 3.4.11.23 | SEEE1791_RS27830 or SEEE1791_RS41110 or SEEE1791_RS33100 or SEEE1791_RS45735 or SEEE1791_RS40630 or SEEE1791_RS26685 or (SEEE1791_RS40630 or SEEE1791_RS25600) | -
Hydrolysis of L-alanyl-L-glutamine | L-alanyl-L-glutamine + H2O <=> L-alanine + L-glutamine | cytosol | 3.4.11.23 | SEEE1791_RS27830 or SEEE1791_RS41110 or SEEE1791_RS33100 or SEEE1791_RS45735 or SEEE1791_RS40630 or SEEE1791_RS26685 or (SEEE1791_RS40630 or SEEE1791_RS25600) | -
Hydrolysis of L-alanyl-L-glutamate | L-alanyl-L-glutamate + H2O <=> L-alanine + L-glutamate | cytosol | 3.4.11.23 | SEEE1791_RS27830 or SEEE1791_RS41110 or SEEE1791_RS33100 or SEEE1791_RS45735 or SEEE1791_RS40630 or SEEE1791_RS26685 or (SEEE1791_RS40630 or SEEE1791_RS25600) | -
Hydrolysis of L-alanylglycine | L-alanylglycine + H2O <=> L-alanine + Glycine | cytosol | 3.4.11.23 | SEEE1791_RS27830 or SEEE1791_RS41110 or SEEE1791_RS33100 or SEEE1791_RS45735 or SEEE1791_RS40630 or SEEE1791_RS26685 or (SEEE1791_RS25600 or SEEE1791_RS40630) | -
Hydrolysis of L-alanyl-L-histidine | L-alanyl-L-histidine + H2O <=> L-alanine + L-histidine | cytosol | 3.4.11.23 | SEEE1791_RS27830 or SEEE1791_RS41110 or SEEE1791_RS33100 or SEEE1791_RS45735 or SEEE1791_RS40630 or SEEE1791_RS26685 or (SEEE1791_RS40630 or SEEE1791_RS25600) | -
Hydrolysis of L-alanyl-L-leucine | L-alanyl-L-leucine + H2O <=> L-alanine + L-leucine | cytosol | 3.4.11.23 | SEEE1791_RS27830 or SEEE1791_RS41110 or SEEE1791_RS33100 or SEEE1791_RS45735 or SEEE1791_RS40630 or SEEE1791_RS26685 or (SEEE1791_RS25600 or SEEE1791_RS40630) | -
Hydrolysis of L-alanyl-L-threonine | L-alanyl-L-threonine + H2O <=> L-alanine + L-threonine | cytosol | 3.4.11.23 | SEEE1791_RS27830 or SEEE1791_RS41110 or SEEE1791_RS33100 or SEEE1791_RS45735 or SEEE1791_RS40630 or SEEE1791_RS26685 or (SEEE1791_RS40630 or SEEE1791_RS25600) | -
Hydrolysis of L-methionyl-L-alanine | H2O + L-methionyl-L-alanine <=> L-alanine + L-methionine | cytosol | 3.4.11.23 | SEEE1791_RS27830 or SEEE1791_RS41110 or SEEE1791_RS33100 or SEEE1791_RS45735 or SEEE1791_RS40630 or SEEE1791_RS26685 or (SEEE1791_RS25600 or SEEE1791_RS40630) | -
Hydrolysis of Glycyl-L-methionine | Glycyl-L-methionine + H2O <=> Glycine + L-methionine | cytosol | 3.4.11.23 | SEEE1791_RS27830 or SEEE1791_RS41110 or SEEE1791_RS33100 or SEEE1791_RS45735 or SEEE1791_RS40630 or SEEE1791_RS26685 or (SEEE1791_RS40630 or SEEE1791_RS25600) | -
Hydrolysis of Glycyl-L-asparagine | Glycyl-L-asparagine + H2O <=> L-asparagine + Glycine | cytosol | 3.4.11.23 | SEEE1791_RS27830 or SEEE1791_RS41110 or SEEE1791_RS33100 or SEEE1791_RS45735 or SEEE1791_RS40630 or SEEE1791_RS26685 or (SEEE1791_RS40630 or SEEE1791_RS25600) | -
Hydrolysis of Glycyl-L-aspartate | Glycyl-L-aspartate + H2O <=> L-aspartate + Glycine | cytosol | 3.4.11.23 | SEEE1791_RS27830 or SEEE1791_RS41110 or SEEE1791_RS33100 or SEEE1791_RS45735 or SEEE1791_RS40630 or SEEE1791_RS26685 or (SEEE1791_RS40630 or SEEE1791_RS25600) | -
Hydrolysis of Glycyl-L-glutamine | Glycyl-L-glutamine + H2O <=> L-glutamine + Glycine | cytosol | 3.4.11.23 | SEEE1791_RS27830 or SEEE1791_RS41110 or SEEE1791_RS33100 or SEEE1791_RS45735 or SEEE1791_RS40630 or SEEE1791_RS26685 or (SEEE1791_RS40630 or SEEE1791_RS25600) | -
Hydrolysis of Glycyl-L-glutamate | Glycyl-L-glutamate + H2O <=> L-glutamate + Glycine | cytosol | 3.4.11.23 | SEEE1791_RS27830 or SEEE1791_RS41110 or SEEE1791_RS33100 or SEEE1791_RS45735 or SEEE1791_RS40630 or SEEE1791_RS26685 or (SEEE1791_RS40630 or SEEE1791_RS25600) | -
Hydrolysis of Glycylleucine | Glycylleucine + H2O <=> Glycine + L-leucine | cytosol | 3.4.11.2 | SEEE1791_RS27830 or SEEE1791_RS41110 or SEEE1791_RS33100 or SEEE1791_RS45735 or SEEE1791_RS40630 or SEEE1791_RS26685 or (SEEE1791_RS25600 or SEEE1791_RS40630) | -
Hydrolysis of Glycylphenylalanine | Glycylphenylalanine + H2O <=> Glycine + L-phenylalanine | cytosol | 3.4.11.2 | SEEE1791_RS27830 or SEEE1791_RS41110 or SEEE1791_RS33100 or SEEE1791_RS45735 or SEEE1791_RS40630 or SEEE1791_RS26685 or (SEEE1791_RS40630 or SEEE1791_RS25600) | -
Hydrolysis of Prolylglycine | Glycylproline + H2O <=> Glycine + L-proline | cytosol | 3.4.13.18 | SEEE1791_RS27830 or SEEE1791_RS41110 or SEEE1791_RS33100 or SEEE1791_RS45735 or SEEE1791_RS40630 or SEEE1791_RS26685 or (SEEE1791_RS25600 or SEEE1791_RS40630) | -
Hydrolysis of Glycyl-L-tyrosine | Glycyl-L-tyrosine + H2O <=> Glycine + L-tyrosine | cytosol | 3.4.11.23 | SEEE1791_RS27830 or SEEE1791_RS41110 or SEEE1791_RS33100 or SEEE1791_RS45735 or SEEE1791_RS40630 or SEEE1791_RS26685 or (SEEE1791_RS25600 or SEEE1791_RS40630) | -
Gly-Cys aminopeptidase | Gly-Cys + H2O => L-cysteine + Glycine | cytosol | - | SEEE1791_RS27830 or SEEE1791_RS41110 or SEEE1791_RS33100 or SEEE1791_RS45735 or SEEE1791_RS40630 or SEEE1791_RS26685 or (SEEE1791_RS40630 or SEEE1791_RS25600) | -

Genes: SEEE1791_RS27830, SEEE1791_RS41110, SEEE1791_RS33100, SEEE1791_RS45735, SEEE1791_RS40630, SEEE1791_RS26685, SEEE1791_RS25600